AGORA2 Helicobacter pylori Hp A 20: Vitamin B6 metabolism
Organism: Helicobacter pylori Hp A 20
12 reactions and 13 genes.
Reactions are grouped by the subsystem they have in other AGORA2 strains.

1. Erythrose 4-phosphate dehydrogenase, EC 1.2.1.72
   D-Erythrose 4-phosphate + Water + Nicotinamide adenine dinucleotide ⇌ 4-Phospho-D-erythronate + 2 proton + Nicotinamide adenine dinucleotide - reduced  (cytoplasm)
   Genes: 992037.3.1147.peg or 992037.3.1504.peg

2. Erythronate 4-phosphate (4per) dehydrogenase, EC 1.1.1.290
   4-Phospho-D-erythronate + Nicotinamide adenine dinucleotide ⇌ proton + Nicotinamide adenine dinucleotide - reduced + 2-Oxo-3-hydroxy-4-phosphobutanoate  (cytoplasm)
   Genes: 992037.3.178_4.peg or 992037.3.653_4.peg

3. O-Phospho-4-hydroxy-L-threonine:2-oxoglutarate aminotransferase, EC 2.6.1.52
   L-glutamate + 2-Oxo-3-hydroxy-4-phosphobutanoate ⇌ 2-Oxoglutarate + O-Phospho-4-hydroxy-L-threonine  (cytoplasm)
   Genes: 992037.3.952.peg

4. 4-Hydroxy-L-threonine synthase, EC 4.2.3.1
   Water + O-Phospho-4-hydroxy-L-threonine → 4-Hydroxy-L-threonine + hydrogenphosphate  (cytoplasm)
   Genes: AYS74_RS00880 or WP_001117363.1

5. NAD-dependent threonine 4-phosphate dehydrogenase, EC 1.1.1.262
   Nicotinamide adenine dinucleotide + O-Phospho-4-hydroxy-L-threonine ⇌ 2-Amino-3-oxo-4-phosphonooxybutyrate + proton + Nicotinamide adenine dinucleotide - reduced  (cytoplasm)
   Genes: 992037.3.67_6.peg

6. 4-hydroxythreonine-4-phosphate dehydrogenase, EC 1.1.1.262
   2-Amino-3-oxo-4-phosphonooxybutyrate + proton → 3-Amino-2-oxopropyl phosphate + Carbon dioxide  (cytoplasm)
   Genes: AYS74_RS00330 or WP_001075052.1

7. pyridoxine 5-phosphate synthase, EC 2.6.99.2
   3-Amino-2-oxopropyl phosphate + 1-deoxy-D-xylulose 5-phosphate → 2 Water + proton + Pyridoxine 5-phosphate + hydrogenphosphate  (cytoplasm)
   Genes: 992037.3.66.peg

8. 4-(phosphonooxy)threonine:NAD oxidoreductase
   Nicotinamide adenine dinucleotide + O-Phospho-4-hydroxy-L-threonine ⇌ 3-Amino-2-oxopropyl phosphate + Carbon dioxide + Nicotinamide adenine dinucleotide - reduced  (cytoplasm)
   Genes: WP_001075052.1 or AYS74_RS00330

9. Pyridoxine biosynthesis glutamine amidotransferase, EC 2.4.2.-
   Glyceraldehyde 3-phosphate + L-glutamine + D-ribulose 5-phosphate(2-) → L-glutamate + 3 Water + proton + hydrogenphosphate + Pyridoxal 5-phosphate  (cytoplasm)

10. Pyridoxamine Kinase, EC 2.7.1.35
   ATP + Pyridoxamine → ADP + proton + Pyridoxamine 5-phosphate  (cytoplasm)
   Genes: WP_000261686.1 or AYS74_RS02470

11. Pyridoxal Kinase, EC 2.7.1.35
   ATP + Pyridoxal → ADP + proton + Pyridoxal 5-phosphate  (cytoplasm)
   Genes: AYS74_RS02470 or WP_000261686.1

12. Pyridoxine Kinase, EC 2.7.1.35
   ATP + Pyridoxine → ADP + proton + Pyridoxine 5-phosphate  (cytoplasm)
   Genes: AYS74_RS02470 or WP_000261686.1

Genes: AYS74_RS00880, WP_001117363.1, AYS74_RS00330, WP_001075052.1, 992037.3.1147.peg, 992037.3.1504.peg, 992037.3.952.peg, 992037.3.66.peg, 992037.3.178_4.peg, 992037.3.653_4.peg, 992037.3.67_6.peg, WP_000261686.1, AYS74_RS02470